One subsystem of The Consensus Genome-Scale Metabolic Model of Yeast (hongzhonglu/digital_cell_course), a genome-scale metabolic model of Saccharomyces cerevisiae S288C: 6 reactions and 9 genes.

- UDP-N-acetyl-alpha-D-glucosamine -> chitin + H+ + UDP in the cytoplasm. chitin synthase (EC 2.4.1.16), encoded by CHS3 or CHS2 or CHS1. PMID 16408321. KEGG R02335; MetaNetX MNXR107446.
- chitin + H2O <-> N-Acetyl-D-glucosamine in the cytoplasm. [1,4-(N-Acetyl-beta-D-glucosaminyl)]n glycanohydrolase (EC 3.2.1.14), encoded by CTS2 or CTS1. KEGG R01206; MetaNetX MNXR106866. added after new annotation (PR #142)
- alpha-D-glucosamine 6-phosphate + H2O -> ammonium + D-fructose 6-phosphate in the cytoplasm. glucosamine-6-phosphate deaminase, no gene assigned. PMID 369615. MetaNetX MNXR125024.
- acetyl-CoA + alpha-D-glucosamine 6-phosphate -> CoA + H+ + N-acetyl-D-glucosamine 6-phosphate in the cytoplasm. N-acetylglucosamine-6-phosphate synthase (EC 2.3.1.4), encoded by GNA1. PMID 9867860. KEGG R02058; MetaNetX MNXR95248. alternative MetaNetX ID MNXR124394 (PR #220) | rxnDirection curated (PR #227)
- NADH + 2 Ferricytochrome b5 <-> H+ + NAD + 2 Ferrocytochrome b5 in the endoplasmic reticulum membrane. NADH:ferricytochrome-b5 oxidoreductase (EC 1.6.2.2), encoded by CBR1 or PGA3. KEGG R00100; MetaNetX MNXR106388. added after new annotation (PR #142)
- NADH + 2 Ferricytochrome b5 <-> H+ + NAD + 2 Ferrocytochrome b5 in the mitochondrion. NADH-cytochrome b5 reductase 1 (EC 1.6.2.2) (Microsomal cytochrome b reductase) (P35), encoded by CBR1 or MCR1 or PGA3. KEGG R00100; MetaNetX MNXR106388. added after new annotation (PR #142)

Subsystem: Amino sugar and nucleotide sugar metabolism